A KEGG organism pathway
Organism: Bifidobacterium animalis subsp. lactis Bi-07 (Prokaryotes > Bacteria > Actinomycetota > Bifidobacterium)
Genes are placed on KEGG's reference pathway by orthology. The organism may not use every step.

Reactions
L-Glutamate <=> Ammonia + 2-Oxoglutarate. L-Glutamate + NADP+ + H2O <=> 2-Oxoglutarate + Ammonia + NADPH + H+ (R00248, EC 1.4.1.13, 1.4.1.4). Catalysed by glutamate dehydrogenase (NADP+): W91_0010; glutamate synthase (NADPH) large chain: W91_0915; glutamate synthase (NADPH) small chain: W91_0914.
L-Glutamine + 2-Oxoglutarate => L-Glutamate. 2 L-Glutamate + NADP+ <=> L-Glutamine + 2-Oxoglutarate + NADPH + H+ (R00114, EC 1.4.1.13). Catalysed by glutamate synthase (NADPH) large chain: W91_0915; glutamate synthase (NADPH) small chain: W91_0914.
L-Glutamate => L-Glutamine. ATP + L-Glutamate + Ammonia <=> ADP + Orthophosphate + L-Glutamine (R00253, EC 6.3.1.2). Catalysed by glutamine synthetase: W91_0725, W91_1249.
L-Glutamine => Ammonia + L-Glutamate. L-Glutamine + H2O <=> L-Glutamate + Ammonia (R00256, EC 6.3.5.5). Catalysed by carbamoyl-phosphate synthase large subunit: W91_0651; carbamoyl-phosphate synthase small subunit: W91_0650.
L-Glutamine => Carbamoyl phosphate. 2 ATP + L-Glutamine + HCO3- + H2O <=> 2 ADP + Orthophosphate + L-Glutamate + Carbamoyl phosphate (R00575, EC 6.3.5.5). Catalysed by carbamoyl-phosphate synthase large subunit: W91_0651; carbamoyl-phosphate synthase small subunit: W91_0650.
L-Glutamine => D-Glucosamine 6-phosphate. L-Glutamine + D-Fructose 6-phosphate <=> L-Glutamate + D-Glucosamine 6-phosphate (R00768, EC 2.6.1.16). Catalysed by glutamine---fructose-6-phosphate transaminase (isomerizing): W91_0577.
L-Glutamine => 5-Phosphoribosylamine. 5-Phosphoribosylamine + Diphosphate + L-Glutamate <=> L-Glutamine + 5-Phospho-alpha-D-ribose 1-diphosphate + H2O (R01072, EC 2.4.2.14). Catalysed by amidophosphoribosyltransferase: W91_0620.
L-Alanine <=> Pyruvate. L-Alanine + 2-Oxoglutarate <=> Pyruvate + L-Glutamate (R00258, EC 2.6.1.2). Catalysed by alanine-synthesizing transaminase: W91_0869.
L-Aspartate <=> Oxaloacetate. L-Aspartate + 2-Oxoglutarate <=> Oxaloacetate + L-Glutamate (R00355, EC 2.6.1.1). Catalysed by aspartate aminotransferase: W91_0316; aspartate aminotransferase: W91_0262.
L-Aspartate => Fumarate. L-Aspartate <=> Fumarate + Ammonia (R00490, EC 4.3.1.1). Catalysed by aspartate ammonia-lyase: W91_1060.
L-Aspartate => N6-(1,2-Dicarboxyethyl)-AMP. GTP + IMP + L-Aspartate <=> GDP + Orthophosphate + N6-(1,2-Dicarboxyethyl)-AMP (R01135, EC 6.3.4.4). Catalysed by adenylosuccinate synthase: W91_0128.
N6-(1,2-Dicarboxyethyl)-AMP => Fumarate. N6-(1,2-Dicarboxyethyl)-AMP <=> Fumarate + AMP (R01083, EC 4.3.2.2). Catalysed by adenylosuccinate lyase: W91_0669.
L-Aspartate => N-Carbamoyl-L-aspartate. Carbamoyl phosphate + L-Aspartate <=> Orthophosphate + N-Carbamoyl-L-aspartate (R01397, EC 2.1.3.2). Catalysed by aspartate carbamoyltransferase catalytic subunit: W91_0903; aspartate carbamoyltransferase regulatory subunit: W91_0902.
L-Aspartate => N-(L-Arginino)succinate. ATP + L-Citrulline + L-Aspartate <=> AMP + Diphosphate + N-(L-Arginino)succinate (R01954, EC 6.3.4.5). Catalysed by argininosuccinate synthase: W91_0750.
N-(L-Arginino)succinate => Fumarate. N-(L-Arginino)succinate <=> Fumarate + L-Arginine (R01086, EC 4.3.2.1). Catalysed by argininosuccinate lyase: W91_0751.

Name of this pathway: Alanine, aspartate and glutamate metabolism - Bifidobacterium animalis subsp. lactis Bi-07
KEGG pathway bls00250
Class: Metabolism > Amino acid metabolism
